EMBL GEMs Dialister pneumosintes F0677: Riboflavin metabolism
Organism: Dialister pneumosintes F0677
3 reactions and 3 genes.
The model file names no subsystems; reactions are grouped by the subsystem or pathway that their identifiers have in BiGG, VMH, KEGG or MetaCyc, so a group may be only a fragment of its pathway.

1. ACP1 FMN (ACP1_FMN), EC 3.1.3.2
   FMN + H2O → Phosphate + Riboflavin  (cytosol)
   Genes: WP_069177411.1

2. GTP cyclohydrolase II (GTPCII)
   GTP + 3 H2O → Formate + 2 H+ + Diphosphate + 2 5 Diamino 6 hydroxy 4 5 phosphoribosylamino pyrimidine  (cytosol)
   Genes: WP_069176897.1

3. Diaminohydroxyphosphoribosylaminopyrimidine deaminase (DHPPDA)
   H+ + H2O + 2 5 Diamino 6 hydroxy 4 5 phosphoribosylamino pyrimidine → 5-Amino-6-(5'-phosphoribosylamino)uracil + Ammonium  (cytosol)
   Genes: WP_069177376.1

Genes: WP_069177411.1, WP_069177376.1, WP_069176897.1